AGORA 1.03 Granulicatella adiacens ATCC 49175: Ubiquinone and other terpenoid-quinone biosynthesis
Organism: Granulicatella adiacens ATCC 49175
5 reactions.

- 2-Octaprenyl-6-methoxyphenol + 2 ATP + 3 H2O + NAD+ → 2-Octaprenyl-6-methoxy-1,4-benzoquinol + 2 ADP + 3 H+ + NADH + 2 phosphate in the cytosol. 2-octaprenyl-6-methoxyphenol hydroxylase (anaerobic), no gene assigned.
- 2-Octaprenyl-6-methoxy-1,4-benzoquinol + S-Adenosyl-L-methionine → 2-Octaprenyl-3-methyl-6-methoxy- 1,4-benzoquinol + S-Adenosyl-L-homocysteine + H+ in the cytosol. 2-Octaprenyl-6-methoxy-benzoquinol methylase (EC 2.1.1.201), no gene assigned.
- 2-Octaprenyl-3-methyl-6-methoxy- 1,4-benzoquinol + 2 ATP + 3 H2O + NAD+ → 2-Octaprenyl-3-methyl-5-hydroxy-6-methoxy-1,4-benzoquinol + 2 ADP + 3 H+ + NADH + 2 phosphate in the cytosol. 2-Octaprenyl-3-methyl-6-methoxy-1,4-benzoquinol hydroxylase (anaerobic), no gene assigned.
- 2-Octaprenyl-3-methyl-5-hydroxy-6-methoxy-1,4-benzoquinol + S-Adenosyl-L-methionine → S-Adenosyl-L-homocysteine + H+ + Ubiquinol-8 in the cytosol. 3-Dimethylubiquinonol 3-methyltransferase (EC 2.1.1.64), no gene assigned.
- 2-Octaprenylphenol + 2 ATP + 3 H2O + NAD+ → 2-Octaprenyl-6-hydroxyphenol + 2 ADP + 3 H+ + NADH + 2 phosphate in the cytosol. 2-Octaprenylphenol hydroxylase (anaerobic), no gene assigned.